1122157.5 (emmamglass/ProbioticsAndWomensHealth): Carotenoid biosynthesis
Organism: Laribacter hongkongensis DSM 14985
3 reactions and 2 genes.
The model file names no subsystems; reactions are grouped by the subsystem or pathway that their identifiers have in BiGG, VMH, KEGG or MetaCyc, so a group may be only a fragment of its pathway.
Identifiers like azo:azo1883 are KEGG genes, often of other species, which seem to stand in for this genome's matching genes.

1. Prephytoene-Diphosphate Synthase (rxn27520_c), EC 2.5.1.32, 2.5.1.99
   2 Geranylgeranyl diphosphate -> PPi + H+ + Prephytoene diphosphate  (cytosol)
   Genes: azo:azo1883 or lhk:LHK_02043

2. Prephytoene-Diphosphate Synthase (rxn28890_c), EC 2.5.1.32
   Prephytoene diphosphate <-> 15-cis-Phytoene + PPi + H+  (cytosol)
   Genes: azo:azo1883 or lhk:LHK_02043

3. PSase (rxn28382_c), EC 2.5.1.32
   Prephytoene diphosphate <-> Phytoene + PPi + H+  (cytosol)
   Genes: azo:azo1883 or lhk:LHK_02043